Arginine and proline metabolism in Escherichia coli DEC1D
Subsystem of AGORA2 Escherichia coli DEC1D, a genome-scale metabolic model of Escherichia coli DEC1D, version 2.01. It holds 44 reactions and 67 genes.

reaction | equation | compartment | EC | gene rule | PMID
1P4H2CBXLAH: 1-Pyrroline-4-hydroxy-2-carboxylate aminohydrolase (decyclizing) | 1-Pyrroline-4-hydroxy-2-carboxylate + Water + proton ⇌ 2,5-Dioxopentanoate + Ammonium | cytosol | 3.5.4.22 | BC41_RS19640 | -
5DOAN: 5-deoxyadenosine nuclosidase | 5-Deoxyadenosine + Water → 5-deoxyribose + Adenine | cytosol | - | - | -
ACONMT: Trans-aconitate methyltransferase | trans-Aconitate + S-Adenosyl-L-methionine → E-3-carboxy-2-pentenedioate 6-methyl ester + S-Adenosyl-L-homocysteine | cytosol | 2.1.1.144 | WP_001286539.1 or BC41_RS15465 | -
MBPAOMT: S-Adenosyl-L-methionine:[myelin-basic-protein]-arginine N-omega methyltransferase | S-Adenosyl-L-methionine + [Myeline basic protein] L-arginine ⇌ S-Adenosyl-L-homocysteine + proton + [Myeline basic protein] N(omega)-methyl-L-arginine | cytosol | - | WP_000095940.1 | -
ACOTA: acetylornithine transaminase | N(2)-acetyl-L-ornithine + 2-Oxoglutarate ⇌ 2-acetamido-5-oxopentanoate + L-glutamate | cytosol | 2.6.1.11 | 868136.3.4859_7.peg | -
GLU5K: glutamate 5-kinase | ATP + L-glutamate → ADP + L-Glutamate 5-phosphate | cytosol | 2.7.2.11 | 868136.3.798.peg | -
G5SDr: Glutamate-5-semialdehyde dehydrogenase, reversible | L-Glutamate 5-phosphate + proton + Nicotinamide adenine dinucleotide phosphate - reduced ⇌ L-Glutamate 5-semialdehyde + Nicotinamide adenine dinucleotide phosphate + hydrogenphosphate | cytosol | 1.2.1.41 | 868136.3.799.peg | -
ORNTAC: ornithine transacetylase | N(2)-acetyl-L-ornithine + L-glutamate ⇌ N-acetyl-L-glutamate(2-) + Ornithine | cytosol | 2.3.1.35 | 868136.3.4858_17.peg | -
ACGK: acetylglutamate kinase | N-acetyl-L-glutamate(2-) + ATP → N-acetyl-L-gamma-glutamyl phosphate(3-) + ADP | cytosol | 2.7.2.8 | (BC41_RS00720 or WP_001339391.1) or (BC41_RS00720 or WP_001339391.1) | -
ARGAMDTR: L-Arginine:glycine amidinotransferase | 4-Aminobutanoate + L-arginine ⇌ 4-Guanidinobutanoate + Ornithine | cytosol | - | BC41_RS17715 or BC41_RS08865 or BC41_RS13460 or BC41_RS21540 or BC41_RS00780 | -
4GBTAH: 4-Guanidinobutanoate amidinohydrolase | 4-Guanidinobutanoate + Water ⇌ 4-Aminobutanoate + Urea | cytosol | - | BC41_RS20060 or WP_001299008.1 | -
ADMDC: Adenosylmethionine Decarboxylase | S-Adenosyl-L-methionine + proton → S-Adenosylmethioninamine + Carbon dioxide | cytosol | 4.1.1.50 | BC41_RS20990 | -
ALPHNH: allophanate hydrolase | Allophanate + Water + 3 proton → 2 Carbon dioxide + 2 Ammonium | cytosol | 3.5.1.54 | BC41_RS18380 and BC41_RS18385 | -
AMID: amidase | 4-Guanidinobutanamide + Water → 4-Guanidinobutanoate + Ammonium | cytosol | 3.5.1.4 | BC41_RS20490 | -
AMID2: amidase | Water + 2-Phenylacetamide → Ammonium + phenylacetate | cytosol | 3.5.1.4 | BC41_RS20490 | -
AMID4: amidase | Acetamide + Water → Acetate + Ammonium | cytosol | 3.5.1.4 | BC41_RS20490 | -
AMID5: amidase | Acrylamide + Water → acrylate + Ammonium | cytosol | 3.5.1.4 | BC41_RS20490 | -
ARGDC: arginine decarboxylase | L-arginine + proton → agmatinium(2+) + Carbon dioxide | cytosol | 4.1.1.19 | BC41_RS22710 or BC41_RS06760 or (WP_000978629.1 or WP_001295380.1) | -
AGMT: agmatinase | agmatinium(2+) + Water → Putrescine + Urea | cytosol | 3.5.3.11 | BC41_RS06770 or WP_000105562.1 | -
PSCNABT: Spermidine:putrescine 4-aminobutyltransferase | Putrescine + Spermidine ⇌ trimethylenediaminium + Homospermidine | cytosol | - | WP_000197205.1 or BC41_RS00855 | -
PTRCABT: Putrescine:putrescine 4-aminobutyltransferase (ammonia-forming) | 2 Putrescine ⇌ Homospermidine + Ammonium | cytosol | - | WP_000197205.1 or BC41_RS00855 | -
PTRCTA: Putrescine Transaminase | 2-Oxoglutarate + Putrescine → 4-Aminobutanal + L-glutamate | cytosol | 2.6.1.29 | BC41_RS05860 or WP_001297164.1 | -
ARGR: Arginine racemase | L-arginine ⇌ D-arginine | cytosol | - | BC41_RS09380 or BC41_RS01305 | -
AST: Arginine succinyltransferase | L-arginine + Succinyl-CoA → Coenzyme A + proton + N2-Succinyl-L-arginine | cytosol | 2.3.1.109 | WP_000989436.1 or BC41_RS12465 | -
SADH: Succinylarginine dihydrolase | 2 Water + 2 proton + N2-Succinyl-L-arginine → Carbon dioxide + 2 Ammonium + N2-Succinyl-L-ornithine | cytosol | 2.6.1.69 | WP_000994977.1 or BC41_RS12475 | -
SOTA: Succinylornithine transaminase | 2-Oxoglutarate + N2-Succinyl-L-ornithine → L-glutamate + N2-Succinyl-L-glutamate 5-semialdehyde | cytosol | 2.6.1.81 | BC41_RS12460 | -
SGSAD: Succinylglutamic semialdehyde dehydrogenase | Water + Nicotinamide adenine dinucleotide + N2-Succinyl-L-glutamate 5-semialdehyde → 2 proton + Nicotinamide adenine dinucleotide - reduced + N2-Succinyl-L-glutamate | cytosol | 1.2.1.71 | BC41_RS12470 | -
SGDS: Succinylglutamate desuccinylase | Water + N2-Succinyl-L-glutamate → L-glutamate + Succinate | cytosol | 3.5.1.96 | (WP_000368502.1 or BC41_RS12480) or (WP_000368502.1 or BC41_RS12480) | -
CBMK: Carbamate kinase | ATP + Carbon dioxide + Ammonium → ADP + Carbamoyl phosphate + 2 proton | cytosol | - | BC41_RS01420 or WP_000038009.1 or WP_000240546.1 or BC41_RS19110 or WP_000855373.1 or BC41_RS20115 or WP_000661657.1 | -
ACOCT: N-acetylornithine carbamoyltransferase | N(2)-acetyl-L-ornithine + Carbamoyl phosphate → N-Acetyl-L-citrulline + hydrogenphosphate | cytosol | 2.1.3.9 | BC41_RS06780 or BC41_RS08860 or WP_000098604.1 or WP_000087317.1 | -
CRTNIH: Creatinine iminohydrolase | creatinine + Water + proton ⇌ N-Methylhydantoin + Ammonium | cytosol | - | BC41_RS14520 or WP_001176295.1 | -
EHGLAT: L-Erythro-4-Hydroxyglutamate:2-Oxoglutarate Aminotransferase | 2-Oxoglutarate + erythro-4-hydroxy-L-glutamate(1-) → 4-hydroxy-2-oxoglutarate(2-) + L-glutamate | cytosol | 2.6.1.1 | WP_000462681.1 or BC41_RS17025 | -
DDPGA: 2-dehydro-3-deoxy-phosphogluconate aldolase | 4-hydroxy-2-oxoglutarate(2-) ⇌ glyoxylate + Pyruvate | cytosol | 4.1.2.14 | (BC41_RS11970 and BC41_RS11970) or BC41_RS11970 | -
GGGABADr: gamma-glutamyl-gamma aminobutyric acid dehydrogenase | gamma-glutamyl-gamma-butyraldehyde + Water + Nicotinamide adenine dinucleotide phosphate ⇌ gamma-glutamyl-gamma aminobutyric acid + 2 proton + Nicotinamide adenine dinucleotide phosphate - reduced | cytosol | 1.2.1.- | WP_000799949.1 or WP_001289165.1 or BC41_RS03995 | -
GGGABARr: Gamma-glutamyl-gamma aminobutyric acid dehydrogenase, NAD | gamma-glutamyl-gamma-butyraldehyde + Water + Nicotinamide adenine dinucleotide ⇌ gamma-glutamyl-gamma aminobutyric acid + 2 proton + Nicotinamide adenine dinucleotide - reduced | cytosol | 1.2.1.- | WP_000799949.1 or BC41_RS03995 or WP_001289165.1 | -
MTAN: methylthioadenosine nucleosidase | 5-Methylthioadenosine + Water → 5-Methylthio-D-ribose + Adenine | cytosol | 3.2.2.16 | BC41_RS20785 and BC41_RS20785 | -
P5CRyr: L-ProlineNADP+ 5-oxidoreductase | Nicotinamide adenine dinucleotide phosphate + L-proline ⇌ 1-Pyrroline-5-carboxylate + 2 proton + Nicotinamide adenine dinucleotide phosphate - reduced | cytosol | 1.5.1.2 | WP_001339242.1 or BC41_RS19925 | -
PRO1x: L-ProlineNAD+ 5-Oxidoreductase | Nicotinamide adenine dinucleotide + L-proline → 1-Pyrroline-5-carboxylate + 2 proton + Nicotinamide adenine dinucleotide - reduced | cytosol | 1.5.1.2, 1.5.99.8 | BC41_RS19925 or WP_001339242.1 | -
PROD2: Proline Dehydrogenase | Flavin adenine dinucleotide oxidized + L-proline → 1-Pyrroline-5-carboxylate + Flavin adenine dinucleotide reduced + proton | cytosol | 1.5.-.-, 1.5.99.8 | BC41_RS16450 | -
PROD3: Proline dehydrogenase (trans-4-Hydroxy-L-proline) | trans-4-hydroxy-L-proline + Flavin adenine dinucleotide oxidized ⇌ L-1-Pyrroline-3-hydroxy-5-carboxylate + Flavin adenine dinucleotide reduced + proton | cytosol | 1.5.99.8 | BC41_RS16450 | -
GSPMDA: Glutathionylspermidine amidase | Glutathionylspermidine + Water → Reduced glutathione + Spermidine | cytosol | 3.5.1.78 | BC41_RS06335 | -
GSPMDS: Glutathionylspermidine synthetase | ATP + Reduced glutathione + Spermidine → ADP + Glutathionylspermidine + proton + hydrogenphosphate | cytosol | 6.3.1.8 | BC41_RS06335 | -
SPMDAT1: Spermidine acetyltransferase | Acetyl-CoA + Spermidine → N(1)-acetylspermidinium(2+) + Coenzyme A + proton | cytosol | 2.3.1.57 | BC41_RS13315 or WP_001138584.1 | -
SPMDAT2: Spermidine acetyltransferase (N8) | Acetyl-CoA + Spermidine → Coenzyme A + proton + N(8)-acetylspermidinium(2+) | cytosol | 2.3.1.57, 2.6.1.29 | BC41_RS13315 or WP_001138584.1 | -